Generated by homology with MetaCyc database (JunGeng/Microbiota-D3): superpathway of glucose and xylose degradation
Organism: Oribacterium sinus F0268
6 reactions and 6 genes.

- (S)-lactate + NAD+ <=> NADH + H+ + pyruvate in the system. L-lactate dehydrogenase (EC 1.1.1.27), encoded by HNQ46_RS00170.
- D-glyceraldehyde 3-phosphate + NAD+ + phosphate <=> 3-phospho-D-glyceroyl-phosphate + NADH + H+ in the system. glyceraldehyde-3-phosphate dehydrogenase;NAD-dependent glyceraldehyde-3-phosphate dehydrogenase;NAD+-dependent glyceraldehyde-3-phosphate dehydrogenase;glyceraldehyde 3-phosphate dehydrogenase (EC 1.2.1.12), encoded by gap.
- ATP + 3-phospho-D-glycerate <=> ADP + 3-phospho-D-glyceroyl-phosphate in the system. phosphoglycerate kinase;3-phosphoglycerate kinase (EC 2.7.2.3), encoded by WP_040648449.1.
- 2-phospho-D-glycerate <=> 3-phospho-D-glycerate in the system. 2,3-bisphosphoglycerate-independent phosphoglycerate mutase;2,3-bisphosphoglycerate-dependent phosphoglycerate mutase;cofactor-independent phosphoglycerate mutase (EC 5.4.2.12), encoded by gpmI.
- 2-phospho-D-glycerate <=> phosphoenolpyruvate + H2O in the system. enolase;phosphoglycerate enolase;phosphopyruvate hydratase (EC 4.2.1.11), encoded by eno.
- ADP + phosphoenolpyruvate + H+ => ATP + pyruvate in the system. pyruvate kinase (EC 2.7.1.40), encoded by WP_007156479.1.